One subsystem of Path2Models BMID000000141417, a genome-scale metabolic model of Chlorobium chlorochromatii (strain CaD3): 1 reaction and 2 genes.
The model assigns no subsystems; reactions are grouped by the KEGG pathway of their KEGG reaction, so a group may be only a fragment of its pathway. Arrows are two-way because the pipeline did not curate directions.

1. R08035, EC 1.8.99.3
   2,4,6-triaminotoluene <-> 2,4-Diamino-6-hydroxylaminotoluene  (intracellular)
   Genes: Cag_1955 or Cag_1956

Genes: Cag_1955, Cag_1956

Subsystem: Nitrotoluene degradation